A KEGG organism pathway
Organism: Thermodesulfovibrio autotrophicus (Prokaryotes > Bacteria > Nitrospirota > Thermodesulfovibrio)
The steps and any description are KEGG's general ones. This genome's genes are matched to them by orthology.

[Reaction sequence 1]
1) D-Fructose 6-phosphate => D-Glucosamine 6-phosphate. L-Glutamine + D-Fructose 6-phosphate <=> L-Glutamate + D-Glucosamine 6-phosphate (R00768, EC 2.6.1.16). Catalysed by glutamine---fructose-6-phosphate transaminase (isomerizing): glmS (V4D30_07335).
2) D-Glucosamine 6-phosphate => alpha-D-Glucosamine 1-phosphate. alpha-D-Glucosamine 1-phosphate <=> D-Glucosamine 6-phosphate (R02060, EC 5.4.2.10). Catalysed by phosphoglucosamine mutase: glmM (V4D30_07505).
3) alpha-D-Glucosamine 1-phosphate => N-Acetyl-alpha-D-glucosamine 1-phosphate. Acetyl-CoA + alpha-D-Glucosamine 1-phosphate <=> CoA + N-Acetyl-alpha-D-glucosamine 1-phosphate (R05332, EC 2.3.1.157). Catalysed by bifunctional UDP-N-acetylglucosamine pyrophosphorylase / glucosamine-1-phosphate N-acetyltransferase: glmU (V4D30_07340).
4) N-Acetyl-alpha-D-glucosamine 1-phosphate => UDP-N-acetyl-alpha-D-glucosamine. UTP + N-Acetyl-alpha-D-glucosamine 1-phosphate <=> Diphosphate + UDP-N-acetyl-alpha-D-glucosamine (R00416, EC 2.7.7.23). Catalysed by bifunctional UDP-N-acetylglucosamine pyrophosphorylase / glucosamine-1-phosphate N-acetyltransferase: glmU.
5) UDP-N-acetyl-alpha-D-glucosamine => UDP-N-acetyl-3-(1-carboxyvinyl)-D-glucosamine. Phosphoenolpyruvate + UDP-N-acetyl-alpha-D-glucosamine <=> UDP-N-acetyl-3-(1-carboxyvinyl)-D-glucosamine + Orthophosphate (R00660, EC 2.5.1.7). Catalysed by UDP-N-acetylglucosamine 1-carboxyvinyltransferase: murA (V4D30_03285).
6) UDP-N-acetyl-3-(1-carboxyvinyl)-D-glucosamine => UDP-N-acetylmuramate. UDP-N-acetylmuramate + NAD+ <=> UDP-N-acetyl-3-(1-carboxyvinyl)-D-glucosamine + NADH + H+ (R03191, EC 1.3.1.98). Catalysed by UDP-N-acetylmuramate dehydrogenase: murB (V4D30_04450). Alternatively: UDP-N-acetylmuramate + NADP+ <=> UDP-N-acetyl-3-(1-carboxyvinyl)-D-glucosamine + NADPH + H+ (R03192, EC 1.3.1.98). Catalysed by UDP-N-acetylmuramate dehydrogenase: murB.

[Reaction sequence 2]
1) D-Glucose 1-phosphate => dTDP-glucose. dTTP + D-Glucose 1-phosphate <=> Diphosphate + dTDP-glucose (R02328, EC 2.7.7.24). Catalysed by glucose-1-phosphate thymidylyltransferase: rfbA (V4D30_01230).
2) dTDP-glucose => dTDP-4-oxo-6-deoxy-D-glucose. dTDP-glucose <=> dTDP-4-oxo-6-deoxy-D-glucose + H2O (R06513, EC 4.2.1.46). Catalysed by dTDP-glucose 4,6-dehydratase: V4D30_00605.
3) dTDP-4-oxo-6-deoxy-D-glucose <=> dTDP-4-dehydro-beta-L-rhamnose (R06514, EC 5.1.3.13). Catalysed by dTDP-4-dehydrorhamnose 3,5-epimerase: rfbC (V4D30_01250).
4) dTDP-4-dehydro-beta-L-rhamnose => dTDP-L-rhamnose. dTDP-L-rhamnose + NADP+ <=> dTDP-4-dehydro-beta-L-rhamnose + NADPH + H+ (R02777, EC 1.1.1.133). Catalysed by dTDP-4-dehydrorhamnose reductase: rfbD (V4D30_01260).

[Reaction sequence 3]
1) alpha-D-Glucose => alpha-D-Glucose 6-phosphate. ATP + alpha-D-Glucose <=> ADP + alpha-D-Glucose 6-phosphate (R01786, EC 2.7.1.2). Catalysed by glucokinase: V4D30_03600.
2) alpha-D-Glucose 6-phosphate => D-Glucose 1-phosphate. D-Glucose 1-phosphate <=> alpha-D-Glucose 6-phosphate (R00959, EC 5.4.2.2). Catalysed by phosphomannomutase / phosphoglucomutase: V4D30_03625.
3) D-Glucose 1-phosphate => UDP-glucose. UTP + D-Glucose 1-phosphate <=> Diphosphate + UDP-glucose (R00289, EC 2.7.7.9). Catalysed by UTP--glucose-1-phosphate uridylyltransferase: galU (V4D30_03925).

[Reaction sequence 4]
1) D-Fructose 6-phosphate <=> D-Mannose 6-phosphate. D-Mannose 6-phosphate <=> D-Fructose 6-phosphate (R00772, EC 5.3.1.8). Catalysed by mannose-1-phosphate guanylyltransferase / mannose-6-phosphate isomerase: V4D30_03620.
2) D-Mannose 6-phosphate <=> D-Mannose 1-phosphate (R01818, EC 5.4.2.8). Catalysed by phosphomannomutase / phosphoglucomutase: V4D30_03625.
3) D-Mannose 1-phosphate => GDP-mannose. GTP + D-Mannose 1-phosphate <=> Diphosphate + GDP-mannose (R00885, EC 2.7.7.13). Catalysed by mannose-1-phosphate guanylyltransferase / mannose-6-phosphate isomerase: V4D30_03620.

[Reaction sequence 5]
1) UDP-glucose => UDP-glucuronate. UDP-glucose + H2O + 2 NAD+ <=> UDP-glucuronate + 2 NADH + 2 H+ (R00286, EC 1.1.1.22). Catalysed by UDPglucose 6-dehydrogenase: V4D30_01690.
2) UDP-glucuronate <=> UDP-D-galacturonate (R01385, EC 5.1.3.6). Catalysed by UDP-glucuronate 4-epimerase: V4D30_10010.

[Reaction sequence 6 (genes listed for only part of it)]
1) D-Ribulose 5-phosphate => D-Arabinose 5-phosphate. D-Arabinose 5-phosphate <=> D-Ribulose 5-phosphate (R01530, EC 5.3.1.13). Catalysed by arabinose-5-phosphate isomerase: V4D30_06310.
2) D-Arabinose 5-phosphate => 3-Deoxy-D-manno-octulosonate 8-phosphate. 3-Deoxy-D-manno-octulosonate 8-phosphate + Orthophosphate <=> Phosphoenolpyruvate + D-Arabinose 5-phosphate + H2O (R03254, EC 2.5.1.55). Catalysed by 2-dehydro-3-deoxyphosphooctonate aldolase (KDO 8-P synthase): kdsA (V4D30_05520).
3) 3-Deoxy-D-manno-octulosonate 8-phosphate => 3-Deoxy-D-manno-octulosonate. Reaction R03350. No gene is listed for this step.
4) 3-Deoxy-D-manno-octulosonate => CMP-3-deoxy-D-manno-octulosonate. CTP + 3-Deoxy-D-manno-octulosonate <=> Diphosphate + CMP-3-deoxy-D-manno-octulosonate (R03351, EC 2.7.7.38). Catalysed by 3-deoxy-manno-octulosonate cytidylyltransferase (CMP-KDO synthetase): kdsB (V4D30_08060).

[Reaction sequence 7 (genes listed for only part of it)]
1) Sedoheptulose 7-phosphate <=> D-glycero-beta-D-manno-Heptose 7-phosphate (R05645, EC 5.3.1.28). Catalysed by D-sedoheptulose 7-phosphate isomerase: V4D30_04020.
2) D-glycero-beta-D-manno-Heptose 7-phosphate => D-glycero-beta-D-manno-Heptose 1,7-bisphosphate. ATP + D-glycero-beta-D-manno-Heptose 7-phosphate <=> ADP + D-glycero-beta-D-manno-Heptose 1,7-bisphosphate (R05646, EC 2.7.1.167). Catalysed by D-glycero-beta-D-manno-heptose-7-phosphate kinase: rfaE1 (V4D30_07750).
3) D-glycero-beta-D-manno-Heptose 1,7-bisphosphate => D-glycero-beta-D-manno-Heptose 1-phosphate. Reaction R05647. No gene is listed for this step.
4) D-glycero-beta-D-manno-Heptose 1-phosphate => ADP-D-glycero-beta-D-manno-heptose. Reaction R05644. No gene is listed for this step.
5) ADP-D-glycero-beta-D-manno-heptose <=> ADP-L-glycero-beta-D-manno-heptose (R05176, EC 5.1.3.20). Catalysed by ADP-L-glycero-D-manno-heptose 6-epimerase: rfaD (V4D30_06765).

[Reaction sequence 8 (genes listed for only part of it)]
1) UDP-N-acetyl-alpha-D-glucosamine => UDP-N-acetyl-2-amino-2-deoxy-D-glucuronate. UDP-N-acetyl-alpha-D-glucosamine + 2 NAD+ + H2O <=> UDP-N-acetyl-2-amino-2-deoxy-D-glucuronate + 2 NADH + 2 H+ (R00421, EC 1.1.1.136). Catalysed by UDP-N-acetyl-D-glucosamine/UDP-N-acetyl-D-galactosamine dehydrogenase: V4D30_01300; UDP-N-acetyl-D-glucosamine dehydrogenase: V4D30_01220.
2) UDP-N-acetyl-2-amino-2-deoxy-D-glucuronate <=> UDP-N-acetyl-D-galactosaminuronic acid. Reaction R08706. No gene is listed for this step.
3) From the substrate of step 1: UDP-N-acetyl-alpha-D-glucosamine <=> UDP-N-acetyl-D-galactosamine. Reaction R00418. No gene is listed for this step.
4) UDP-N-acetyl-D-galactosamine => UDP-N-acetyl-D-galactosaminuronic acid. UDP-N-acetyl-D-galactosamine + 2 NAD+ + H2O <=> UDP-N-acetyl-D-galactosaminuronic acid + 2 NADH + 2 H+ (R06894, EC 1.1.1.-). Catalysed by UDP-N-acetyl-D-glucosamine/UDP-N-acetyl-D-galactosamine dehydrogenase: V4D30_01300.

[Further reactions]
* Sedoheptulose 7-phosphate <=> D-glycero-alpha-D-manno-Heptose 7-phosphate (R09769, EC 5.3.1.28). Catalysed by D-sedoheptulose 7-phosphate isomerase: V4D30_04020.
* alpha-D-Galactose 1-phosphate => UDP-alpha-D-galactose. UDP-glucose + alpha-D-Galactose 1-phosphate <=> D-Glucose 1-phosphate + UDP-alpha-D-galactose (R00955, EC 2.7.7.12). Catalysed by UDPglucose--hexose-1-phosphate uridylyltransferase: galT (V4D30_06555).
* UDP-glucose <=> UDP-alpha-D-galactose (R00291, EC 5.1.3.2). Catalysed by UDP-glucose 4-epimerase: galE (V4D30_01225).
* D-Glucose 1-phosphate => ADP-glucose. ATP + D-Glucose 1-phosphate <=> Diphosphate + ADP-glucose (R00948, EC 2.7.7.27). Catalysed by glucose-1-phosphate adenylyltransferase: glgC (V4D30_06430).
* alpha-D-Glucose 6-phosphate <=> D-Fructose 6-phosphate (R13199, EC 5.3.1.9). Catalysed by glucose-6-phosphate isomerase: V4D30_08235.

This pathway is Biosynthesis of nucleotide sugars - Thermodesulfovibrio autotrophicus.
KEGG pathway taut01250
Class: Pathway map

[Modules complete in this genome]
* UDP-Glc biosynthesis, Glc => UDP-Glc (M00549)
* dTDP-L-Rha biosynthesis, Glc-1P => dTDP-L-Rha (M00793)
* UDP-GlcNAc biosynthesis, prokaryotes, Fru-6P => UDP-GlcNAc (M00909)
* UDP-MurNAc biosynthesis, Fru-6P => UDP-MurNAc (M00995)
* UDP-GlcA/GalA biosynthesis, UDP-Glc => UDP-GlcA => UDP-GalA (M00999)
* GDP-Man biosynthesis, Fru-6P => GDP-Man (M01000)
